Citric Acid Cycle in an organism or community that the file does not name
Subsystem of CP050291 (sDiegoMart/coralme), a genome-scale metabolic model of an organism or community that the file does not name. It holds 7 reactions and 11 genes.
The model file names no subsystems; reactions are grouped by the subsystem or pathway that their identifiers have in BiGG, VMH, KEGG or MetaCyc, so a group may be only a fragment of its pathway.

reaction | equation | compartment | EC | gene rule | PMID
FUM: Fumarase | H2O + Fumarate ⇌ L-Malate | cytosol | 4.2.1.2 | G_PA14_53220 or G_PA14_56300 or G_PA14_58030 | -
MDH2: Malate dehydrogenase (ubiquinone 8 as acceptor) | L-Malate + Ubiquinone-8 → Oxaloacetate + Ubiquinol-8 | cytosol | 1.1.5.4 | G_PA14_19470 or G_PA14_61400 | -
CS: Citrate synthase | H2O + Acetyl-CoA + Oxaloacetate → H+ + CoA + Citrate | cytosol | 2.3.3.1, 2.3.3.16, 2.3.3.3 | G_PA14_44070 | -
ACONTa: Aconitase (half-reaction A, Citrate hydro-lyase) | Citrate ⇌ H2O + Cis-Aconitate | cytosol | 4.2.1.3, 4.2.1.99 | G_PA14_41470 or G_PA14_44290 | -
ACONTb: Aconitase (half-reaction B, Isocitrate hydro-lyase) | H2O + Cis-Aconitate ⇌ Isocitrate | cytosol | 4.2.1.3, 4.2.1.99 | G_PA14_41470 or G_PA14_44290 | -
ICDHyr: Isocitrate dehydrogenase (NADP) | NADP+ + Isocitrate ⇌ NADPH + 2-Oxoglutarate + CO2 | cytosol | 1.1.1.42 | G_PA14_30180 or G_PA14_30190 | -
AKGDb: Oxoglutarate dehydrogenase (dihydrolipoamide S-succinyltransferase) | CoA + S Succinyldihydrolipoamide → Succinyl-CoA + Dihydrolipoamide | cytosol | 2.3.1.61 | G_PA14_44000 | -